# Ribosome biogenesis in eukaryotes - Microbulbifer sp. YPW1
KEGG pathway micy03008
Organism: Microbulbifer sp. YPW1 (Prokaryotes > Bacteria > other Gammaproteobacteria > Microbulbifer)
Projected from a reference pathway through KEGG orthologs, so not all of it need apply to this organism.
Only part of this genome's gene assignments is listed here.
Class: Genetic Information Processing > Translation

Genes
rnc (HUW35_17880): ribonuclease III [K03685; EC 3.1.26.3]
orn (HUW35_05385): oligoribonuclease [K13288; EC 3.1.-.-]
